# Carbon metabolism - Exiguobacterium sp. MH3
KEGG pathway exm01200
Organism: Exiguobacterium sp. MH3 (Prokaryotes > Bacteria > Bacilli > Exiguobacterium)
Derived from the reference map by orthology, which does not show that the pathway is active here.
Class: Pathway map

Glycolysis (Embden-Meyerhof pathway), glucose => pyruvate (module M00001, complete in this genome):
Step 1: alpha-D-Glucose => alpha-D-Glucose 6-phosphate. ATP + alpha-D-Glucose <=> ADP + alpha-D-Glucose 6-phosphate (R01786, EC 2.7.1.2). Catalysed by glucokinase: U719_04580.
Step 2: alpha-D-Glucose 6-phosphate <=> D-Fructose 6-phosphate (R13199, EC 5.3.1.9). Catalysed by glucose-6-phosphate isomerase: pgi (U719_12640).
Step 3: D-Fructose 6-phosphate => D-Fructose 1,6-bisphosphate. ATP + D-Fructose 6-phosphate <=> ADP + D-Fructose 1,6-bisphosphate (R00756, EC 2.7.1.11). Catalysed by 6-phosphofructokinase 1: U719_12260.
Step 4: D-Fructose 1,6-bisphosphate <=> Glycerone phosphate + D-Glyceraldehyde 3-phosphate (R01068, EC 4.1.2.13). Catalysed by fructose-bisphosphate aldolase, class II: U719_14900.
Step 5: Glycerone phosphate <=> D-Glyceraldehyde 3-phosphate. D-Glyceraldehyde 3-phosphate <=> Glycerone phosphate (R01015, EC 5.3.1.1). Catalysed by triosephosphate isomerase (TIM): tpiA (U719_13160).
Step 6: D-Glyceraldehyde 3-phosphate <=> 3-Phospho-D-glyceroyl phosphate. D-Glyceraldehyde 3-phosphate + Orthophosphate + NAD+ <=> 3-Phospho-D-glyceroyl phosphate + NADH + H+ (R01061, EC 1.2.1.12, 1.2.1.59). Catalysed by glyceraldehyde 3-phosphate dehydrogenase (phosphorylating): U719_13170; glyceraldehyde-3-phosphate dehydrogenase (NAD(P)+) (phosphorylating): gapA (U719_12195). Alternatively: D-Glyceraldehyde 3-phosphate + Orthophosphate + NADP+ <=> 3-Phospho-D-glyceroyl phosphate + NADPH + H+ (R01063, EC 1.2.1.59). Catalysed by glyceraldehyde-3-phosphate dehydrogenase (NAD(P)+) (phosphorylating): gapA.
Step 7: 3-Phospho-D-glyceroyl phosphate <=> 3-Phospho-D-glycerate. ATP + 3-Phospho-D-glycerate <=> ADP + 3-Phospho-D-glyceroyl phosphate (R01512, EC 2.7.2.3). Catalysed by phosphoglycerate kinase: pgk (U719_13165).
Step 8: 3-Phospho-D-glycerate <=> 2-Phospho-D-glycerate. 2-Phospho-D-glycerate <=> 3-Phospho-D-glycerate (R01518, EC 5.4.2.11, 5.4.2.12). Catalysed by 2,3-bisphosphoglycerate-dependent phosphoglycerate mutase: U719_02705, U719_09120, U719_16340; 2,3-bisphosphoglycerate-independent phosphoglycerate mutase: U719_13155.
Step 9: 2-Phospho-D-glycerate <=> Phosphoenolpyruvate. 2-Phospho-D-glycerate <=> Phosphoenolpyruvate + H2O (R00658, EC 4.2.1.11). Catalysed by enolase 1/2/3: eno (U719_13150).
Step 10: Phosphoenolpyruvate => Pyruvate. ATP + Pyruvate <=> ADP + Phosphoenolpyruvate (R00200, EC 2.7.1.40). Catalysed by pyruvate kinase: U719_12255.

Citrate cycle (TCA cycle, Krebs cycle) (module M00009, complete in this genome):
Step 1: Acetyl-CoA + Oxaloacetate <=> Citrate. Citrate + CoA <=> Acetyl-CoA + H2O + Oxaloacetate (R00351, EC 2.3.3.1). Catalysed by citrate synthase: U719_06895, U719_12245.
Step 2: Citrate => Isocitrate. Citrate <=> cis-Aconitate + H2O (R01325, EC 4.2.1.3). Catalysed by aconitate hydratase: U719_05845. Then: Isocitrate <=> cis-Aconitate + H2O (R01900, EC 4.2.1.3). Catalysed by aconitate hydratase: U719_05845. Alternatively: Citrate <=> Isocitrate (R01324, EC 4.2.1.3). Catalysed by aconitate hydratase: U719_05845.
Step 3: Isocitrate => 2-Oxoglutarate. Isocitrate + NADP+ <=> Oxalosuccinate + NADPH + H+ (R01899, EC 1.1.1.42). Catalysed by isocitrate dehydrogenase: U719_12240. Then: Oxalosuccinate <=> 2-Oxoglutarate + CO2 (R00268, EC 1.1.1.42). Catalysed by isocitrate dehydrogenase: U719_12240. Alternatively: Isocitrate + NADP+ <=> 2-Oxoglutarate + CO2 + NADPH + H+ (R00267, EC 1.1.1.42). Catalysed by isocitrate dehydrogenase: U719_12240.
Step 4: 2-Oxoglutarate + Enzyme N6-(lipoyl)lysine => [Dihydrolipoyllysine-residue succinyltransferase] S-succinyldihydrolipoyllysine. 2-Oxoglutarate + Thiamin diphosphate <=> 3-Carboxy-1-hydroxypropyl-ThPP + CO2 (R00621, EC 1.2.4.2). Catalysed by 2-oxoglutarate dehydrogenase E1 component: U719_09725. Then: 3-Carboxy-1-hydroxypropyl-ThPP + Enzyme N6-(lipoyl)lysine <=> [Dihydrolipoyllysine-residue succinyltransferase] S-succinyldihydrolipoyllysine + Thiamin diphosphate (R03316, EC 1.2.4.2). Catalysed by 2-oxoglutarate dehydrogenase E1 component: U719_09725. Alternatively: 2-Oxoglutarate + Enzyme N6-(lipoyl)lysine <=> [Dihydrolipoyllysine-residue succinyltransferase] S-succinyldihydrolipoyllysine + CO2 (R01700, EC 1.2.4.2). Catalysed by 2-oxoglutarate dehydrogenase E1 component: U719_09725.
Step 5: [Dihydrolipoyllysine-residue succinyltransferase] S-succinyldihydrolipoyllysine => Succinyl-CoA + Enzyme N6-(dihydrolipoyl)lysine. Succinyl-CoA + Enzyme N6-(dihydrolipoyl)lysine <=> CoA + [Dihydrolipoyllysine-residue succinyltransferase] S-succinyldihydrolipoyllysine (R02570, EC 2.3.1.61). Catalysed by 2-oxoglutarate dehydrogenase E2 component (dihydrolipoamide succinyltransferase): U719_09720.
Step 6: Enzyme N6-(dihydrolipoyl)lysine => Enzyme N6-(lipoyl)lysine. Enzyme N6-(dihydrolipoyl)lysine + NAD+ <=> Enzyme N6-(lipoyl)lysine + NADH + H+ (R07618, EC 1.8.1.4). Catalysed by dihydrolipoyl dehydrogenase: U719_01965, U719_04805, U719_11275.
  Alternative to steps 4-5: 2-Oxoglutarate <=> Succinyl-CoA. 2 Reduced ferredoxin + Succinyl-CoA + CO2 + 2 H+ <=> 2 Oxidized ferredoxin + 2-Oxoglutarate + CoA (R01197, EC 1.2.7.11, 1.2.7.3). Catalysed by 2-oxoglutarate/2-oxoacid ferredoxin oxidoreductase subunit alpha: U719_05375; 2-oxoglutarate/2-oxoacid ferredoxin oxidoreductase subunit beta: U719_05380.
Step 7: Succinyl-CoA <=> Succinate. ATP + Succinate + CoA <=> ADP + Orthophosphate + Succinyl-CoA (R00405, EC 6.2.1.5). Catalysed by succinyl-CoA synthetase alpha subunit: U719_10680; succinyl-CoA synthetase beta subunit: sucC (U719_10685).
Step 8: Succinate <=> Fumarate. Quinone + Succinate <=> Hydroquinone + Fumarate (R02164, EC 1.3.5.1). Catalysed by succinate dehydrogenase flavoprotein subunit: sdhA (U719_12000); succinate dehydrogenase iron-sulfur subunit: U719_11995; succinate dehydrogenase cytochrome b subunit: U719_12005.
Step 9: Fumarate <=> (S)-Malate. (S)-Malate <=> Fumarate + H2O (R01082, EC 4.2.1.2). Catalysed by fumarate hydratase, class II: fumC (U719_09935).
Step 10: (S)-Malate => Oxaloacetate. (S)-Malate + NAD+ <=> Oxaloacetate + NADH + H+ (R00342, EC 1.1.1.37). Catalysed by malate dehydrogenase: U719_12235. Alternatively: (S)-Malate + Quinone <=> Oxaloacetate + Hydroquinone (R00361, EC 1.1.5.4). Catalysed by malate dehydrogenase (quinone): U719_16320.

Pentose phosphate pathway, non-oxidative phase, fructose-6P => ribose-5P (module M00007, complete in this genome):
Step 1: D-Fructose 6-phosphate + D-Glyceraldehyde 3-phosphate <=> D-Erythrose 4-phosphate + D-Xylulose 5-phosphate (R01067, EC 2.2.1.1). Catalysed by transketolase: U719_05725.
Step 2: D-Erythrose 4-phosphate + D-Fructose 6-phosphate <=> Sedoheptulose 7-phosphate + D-Glyceraldehyde 3-phosphate. Sedoheptulose 7-phosphate + D-Glyceraldehyde 3-phosphate <=> D-Erythrose 4-phosphate + D-Fructose 6-phosphate (R08575, EC 2.2.1.2). Catalysed by transaldolase: U719_14895.
Step 3: Sedoheptulose 7-phosphate + D-Glyceraldehyde 3-phosphate <=> D-Ribose 5-phosphate + D-Xylulose 5-phosphate (R01641, EC 2.2.1.1). Catalysed by transketolase: U719_05725.
Step 4: D-Xylulose 5-phosphate <=> D-Ribulose 5-phosphate. D-Ribulose 5-phosphate <=> D-Xylulose 5-phosphate (R01529, EC 5.1.3.1). Catalysed by ribulose-phosphate 3-epimerase: U719_10835.
Step 5: D-Ribulose 5-phosphate <=> D-Ribose 5-phosphate. D-Ribose 5-phosphate <=> D-Ribulose 5-phosphate (R01056, EC 5.3.1.6). Catalysed by ribose 5-phosphate isomerase A: U719_05945; ribose 5-phosphate isomerase B: U719_14695.

Formaldehyde assimilation, ribulose monophosphate pathway (module M00345, complete in this genome):
Step 1: D-Ribulose 5-phosphate + Formaldehyde <=> D-arabino-Hex-3-ulose 6-phosphate (R05338, EC 4.1.2.43). Catalysed by 3-hexulose-6-phosphate synthase: U719_13055.
Step 2: D-arabino-Hex-3-ulose 6-phosphate <=> D-Fructose 6-phosphate (R05339, EC 5.3.1.27). Catalysed by 6-phospho-3-hexuloisomerase: U719_13050.
Step 3: D-Fructose 6-phosphate => D-Fructose 1,6-bisphosphate. Reaction R00756 (U719_12260), as in step 3 of module M00001.
Step 4: D-Fructose 1,6-bisphosphate <=> D-Glyceraldehyde 3-phosphate. Reaction R01068 (U719_14900), as in step 4 of module M00001.

Glycine cleavage system (module M00621, complete in this genome):
Step 1: Glycine + Lipoylprotein <=> [Protein]-S8-aminomethyldihydrolipoyllysine + CO2 (R03425, EC 1.4.4.2). Catalysed by glycine cleavage system P protein (glycine dehydrogenase) subunit 1: U719_04660; glycine cleavage system P protein (glycine dehydrogenase) subunit 2: U719_04665.
Step 2: [Protein]-S8-aminomethyldihydrolipoyllysine + Tetrahydrofolate <=> Dihydrolipoylprotein + 5,10-Methylenetetrahydrofolate + Ammonia (R04125, EC 2.1.2.10). Catalysed by glycine cleavage system T protein (aminomethyltransferase): U719_04655.
Step 3: Dihydrolipoylprotein => Lipoylprotein. Dihydrolipoylprotein + NAD+ <=> Lipoylprotein + NADH + H+ (R03815, EC 1.8.1.4). Catalysed by dihydrolipoyl dehydrogenase: U719_01965, U719_04805, U719_11275.
Step 4: From the substrate of step 2: Glycine + Tetrahydrofolate => Ammonia + 5,10-Methylenetetrahydrofolate. Glycine + Tetrahydrofolate + NAD+ <=> 5,10-Methylenetetrahydrofolate + Ammonia + CO2 + NADH + H+ (R01221, EC 1.4.1.27). Catalysed by glycine cleavage system P protein (glycine dehydrogenase) subunit 1: U719_04660; glycine cleavage system P protein (glycine dehydrogenase) subunit 2: U719_04665; dihydrolipoyl dehydrogenase: U719_01965, U719_04805, U719_11275; glycine cleavage system T protein (aminomethyltransferase): U719_04655; glycine cleavage system H protein: U719_12925.

Cysteine biosynthesis, serine => cysteine (module M00021, complete in this genome):
Step 1: L-Serine => O-Acetyl-L-serine. L-Serine + Acetyl-CoA <=> O-Acetyl-L-serine + CoA (R00586, EC 2.3.1.30). Catalysed by serine O-acetyltransferase: U719_00375.
Step 2: O-Acetyl-L-serine + Hydrogen sulfide => L-Cysteine. O-Acetyl-L-serine + Hydrogen sulfide <=> L-Cysteine + Acetate (R00897, EC 2.5.1.47). Catalysed by cysteine synthase: U719_00205.

Phosphate acetyltransferase-acetate kinase pathway, acetyl-CoA => acetate (module M00579, complete in this genome):
Step 1: Acetyl-CoA <=> Acetyl phosphate. Acetyl-CoA + Orthophosphate <=> CoA + Acetyl phosphate (R00230, EC 2.3.1.8). Catalysed by phosphate acetyltransferase: eutD (U719_01105).
Step 2: Acetyl phosphate <=> Acetate. ATP + Acetate <=> ADP + Acetyl phosphate (R00315, EC 2.7.2.1). Catalysed by acetate kinase: U719_12325.

Reductive pentose phosphate cycle (Calvin cycle) (module M00165, partly present):
Step 1: CO2 + D-Ribulose 1,5-bisphosphate => 3-Phospho-D-glycerate. Reaction R00024. No gene is listed for this step.
Step 2: 3-Phospho-D-glycerate <=> 3-Phospho-D-glyceroyl phosphate. Reaction R01512 (pgk), as in step 7 of module M00001.
Step 3: 3-Phospho-D-glyceroyl phosphate <=> D-Glyceraldehyde 3-phosphate. Reaction R01061 (U719_13170, gapA), as in step 6 of module M00001. Alternatively: Reaction R01063 (gapA), as in step 6 of module M00001.
Step 4: D-Glyceraldehyde 3-phosphate <=> Glycerone phosphate. Reaction R01015 (tpiA), as in step 5 of module M00001.
Step 5: D-Glyceraldehyde 3-phosphate + Glycerone phosphate <=> D-Fructose 1,6-bisphosphate. Reaction R01068 (U719_14900), as in step 4 of module M00001.
Step 6: D-Fructose 1,6-bisphosphate => D-Fructose 6-phosphate. D-Fructose 1,6-bisphosphate + H2O <=> D-Fructose 6-phosphate + Orthophosphate (R00762, EC 3.1.3.11). Catalysed by fructose-1,6-bisphosphatase II: glpX (U719_12815), glpX (U719_14885).
Step 7: D-Fructose 6-phosphate + D-Glyceraldehyde 3-phosphate <=> D-Erythrose 4-phosphate + D-Xylulose 5-phosphate. Reaction R01067 (U719_05725), as in step 1 of module M00007.
Step 8: D-Erythrose 4-phosphate + Glycerone phosphate => Sedoheptulose 1,7-bisphosphate. Sedoheptulose 1,7-bisphosphate <=> Glycerone phosphate + D-Erythrose 4-phosphate (R01829, EC 4.1.2.13). Catalysed by fructose-bisphosphate aldolase, class II: U719_14900.
Step 9: From the product of step 7: D-Erythrose 4-phosphate + D-Fructose 6-phosphate <=> Sedoheptulose 7-phosphate + D-Glyceraldehyde 3-phosphate. Reaction R08575 (U719_14895), as in step 2 of module M00007.
Step 10: From the product of step 8: Sedoheptulose 1,7-bisphosphate => Sedoheptulose 7-phosphate. Reaction R01845. No gene is listed for this step.
Step 11: Sedoheptulose 7-phosphate + D-Glyceraldehyde 3-phosphate <=> D-Ribose 5-phosphate + D-Xylulose 5-phosphate. Reaction R01641 (U719_05725), as in step 3 of module M00007.
Step 12: D-Ribose 5-phosphate <=> D-Ribulose 5-phosphate. Reaction R01056 (U719_05945, U719_14695), as in step 5 of module M00007.
Step 13: From the product of step 11: D-Xylulose 5-phosphate <=> D-Ribulose 5-phosphate. Reaction R01529 (U719_10835), as in step 4 of module M00007.
Step 14: D-Ribulose 5-phosphate => D-Ribulose 1,5-bisphosphate. Reaction R01523. No gene is listed for this step.

Pentose phosphate pathway (Pentose phosphate cycle) (module M00004, partly present):
Step 1: beta-D-Glucose 6-phosphate => D-Glucono-1,5-lactone 6-phosphate. Reaction R02736 or R10907. No gene is listed for this step.
Step 2: D-Glucono-1,5-lactone 6-phosphate => 6-Phospho-D-gluconate. Reaction R02035. No gene is listed for this step.
Step 3: 6-Phospho-D-gluconate => D-Ribulose 5-phosphate. 6-Phospho-D-gluconate + NADP+ <=> D-Ribulose 5-phosphate + CO2 + NADPH + H+ (R01528, EC 1.1.1.44). Catalysed by 6-phosphogluconate dehydrogenase: U719_16295. Alternatively: 6-Phospho-D-gluconate + NAD+ <=> D-Ribulose 5-phosphate + CO2 + NADH + H+ (R10221, EC 1.1.1.343). Catalysed by 6-phosphogluconate dehydrogenase: U719_16295.
Step 4: D-Ribulose 5-phosphate <=> D-Xylulose 5-phosphate. Reaction R01529 (U719_10835), as in step 4 of module M00007.
Step 5: From the product of step 3: D-Ribulose 5-phosphate <=> D-Ribose 5-phosphate. Reaction R01056 (U719_05945, U719_14695), as in step 5 of module M00007.
Step 6: D-Ribose 5-phosphate + D-Xylulose 5-phosphate <=> Sedoheptulose 7-phosphate + D-Glyceraldehyde 3-phosphate. Reaction R01641 (U719_05725), as in step 3 of module M00007.
Step 7: Sedoheptulose 7-phosphate + D-Glyceraldehyde 3-phosphate <=> D-Erythrose 4-phosphate + D-Fructose 6-phosphate. Reaction R08575 (U719_14895), as in step 2 of module M00007.
Step 8: D-Erythrose 4-phosphate + D-Xylulose 5-phosphate <=> D-Fructose 6-phosphate + D-Glyceraldehyde 3-phosphate. Reaction R01067 (U719_05725), as in step 1 of module M00007.
Step 9: D-Fructose 6-phosphate <=> alpha-D-Glucose 6-phosphate. Reaction R13199 (pgi), as in step 2 of module M00001.
Step 10: alpha-D-Glucose 6-phosphate <=> beta-D-Glucose 6-phosphate (R02739, EC 5.3.1.9). Catalysed by glucose-6-phosphate isomerase: pgi.

Reductive citrate cycle (Arnon-Buchanan cycle) (module M00173, partly present):
Step 1: Acetyl-CoA <=> Pyruvate. 2 Reduced ferredoxin + Acetyl-CoA + CO2 + 2 H+ <=> 2 Oxidized ferredoxin + Pyruvate + CoA (R01196, EC 1.2.7.11). Catalysed by 2-oxoglutarate/2-oxoacid ferredoxin oxidoreductase subunit alpha: U719_05375; 2-oxoglutarate/2-oxoacid ferredoxin oxidoreductase subunit beta: U719_05380.
Step 2: Pyruvate => Phosphoenolpyruvate. Reaction R00199 or R00206. No gene is listed for this step.
Step 3: Phosphoenolpyruvate => Oxaloacetate. Reaction R00345. No gene is listed for this step.
  Alternative to steps 2-3: Pyruvate => Oxaloacetate. ATP + Pyruvate + HCO3- <=> ADP + Orthophosphate + Oxaloacetate (R00344, EC 6.4.1.1). Catalysed by pyruvate carboxylase: U719_11195.
Step 4: Oxaloacetate <=> (S)-Malate. Reaction R00342 (U719_12235), as in step 10 of module M00009.
Step 5: (S)-Malate <=> Fumarate. Reaction R01082 (fumC), as in step 9 of module M00009.
Step 6: Fumarate <=> Succinate. Reaction R02164 (sdhA, U719_11995, U719_12005), as in step 8 of module M00009.
Step 7: Succinate <=> Succinyl-CoA. Reaction R00405 (U719_10680, sucC), as in step 7 of module M00009.
Step 8: Succinyl-CoA <=> 2-Oxoglutarate. Reaction R01197 (U719_05375, U719_05380), as in the alternative to steps 4-5 of module M00009.
Step 9: 2-Oxoglutarate <=> Isocitrate. Reaction R00267 (U719_12240), as in step 3 of module M00009.
Step 10: Isocitrate => cis-Aconitate. Reaction R01900 (U719_05845), as in step 2 of module M00009.
Step 11: cis-Aconitate => Citrate. Reaction R01325 (U719_05845), as in step 2 of module M00009.
Step 12: Citrate => (3S)-Citryl-CoA. Reaction R01322. No gene is listed for this step.
Step 13: (3S)-Citryl-CoA => Oxaloacetate + Acetyl-CoA. Reaction R00354. No gene is listed for this step.

Serine biosynthesis, glycerate-3P => serine (module M00020, partly present):
Step 1: 3-Phospho-D-glycerate => 3-Phosphonooxypyruvate. 3-Phospho-D-glycerate + NAD+ <=> 3-Phosphonooxypyruvate + NADH + H+ (R01513, EC 1.1.1.95). Catalysed by D-3-phosphoglycerate dehydrogenase / 2-oxoglutarate reductase: U719_09645.
Step 2: 3-Phosphonooxypyruvate => O-Phospho-L-serine. O-Phospho-L-serine + 2-Oxoglutarate <=> 3-Phosphonooxypyruvate + L-Glutamate (R04173, EC 2.6.1.52). Catalysed by phosphoserine aminotransferase: U719_09640.
Step 3: O-Phospho-L-serine => L-Serine. Reaction R00582. No gene is listed for this step.

Further reactions:
  Acetyl-CoA => Malonyl-CoA. ATP + Acetyl-CoA + HCO3- <=> ADP + Orthophosphate + Malonyl-CoA (R00742, EC 6.4.1.2). Catalysed by acetyl-CoA carboxylase, biotin carboxylase subunit: U719_04720; acetyl-CoA carboxylase carboxyl transferase subunit alpha: U719_12265; acetyl-CoA carboxylase carboxyl transferase subunit beta: U719_12270; acetyl-CoA carboxylase biotin carboxyl carrier protein: U719_04715.
  (S)-Methylmalonyl-CoA => (R)-Methylmalonyl-CoA. (R)-Methylmalonyl-CoA <=> (S)-Methylmalonyl-CoA (R02765, EC 5.1.99.1). Catalysed by methylmalonyl-CoA/ethylmalonyl-CoA epimerase: U719_02820.
  Crotonoyl-CoA <=> (S)-3-Hydroxybutanoyl-CoA. (S)-3-Hydroxybutanoyl-CoA <=> Crotonoyl-CoA + H2O (R03026, EC 4.2.1.150). Catalysed by short-chain-enoyl-CoA hydratase: U719_02045.
  (S)-3-Hydroxybutanoyl-CoA <=> Acetoacetyl-CoA. (S)-3-Hydroxybutanoyl-CoA + NAD+ <=> Acetoacetyl-CoA + NADH + H+ (R01975, EC 1.1.1.35). Catalysed by 3-hydroxyacyl-CoA dehydrogenase: U719_12950.
  Acetoacetyl-CoA <=> Acetyl-CoA. 2 Acetyl-CoA <=> CoA + Acetoacetyl-CoA (R00238, EC 2.3.1.9). Catalysed by acetyl-CoA C-acetyltransferase: U719_06010.
  (2S)-Ethylmalonyl-CoA <=> (2R)-Ethylmalonyl-CoA (R09979, EC 5.1.99.1). Catalysed by methylmalonyl-CoA/ethylmalonyl-CoA epimerase: U719_02820.
  Hydrogen peroxide => Oxygen. 2 Hydrogen peroxide <=> Oxygen + 2 H2O (R00009, EC 1.11.1.6). Catalysed by catalase: U719_12155.
  Glycine => L-Serine. 5,10-Methylenetetrahydrofolate + Glycine + H2O <=> Tetrahydrofolate + L-Serine (R00945, EC 2.1.2.1). Catalysed by glycine hydroxymethyltransferase: U719_14685.
  Acetate => Acetyl-CoA. ATP + Acetate + CoA <=> AMP + Diphosphate + Acetyl-CoA (R00235, EC 6.2.1.1). Catalysed by acetyl-CoA synthetase: U719_12385.
  Formate + Tetrahydrofolate => 10-Formyltetrahydrofolate. Tetrahydrofolate + Formate + ATP <=> ADP + Orthophosphate + 10-Formyltetrahydrofolate (R00943, EC 6.3.4.3). Catalysed by formate--tetrahydrofolate ligase: U719_03030.
  10-Formyltetrahydrofolate => 5,10-Methenyltetrahydrofolate. 5,10-Methenyltetrahydrofolate + H2O <=> 10-Formyltetrahydrofolate + H+ (R01655, EC 3.5.4.9). Catalysed by methylenetetrahydrofolate dehydrogenase (NADP+) / methenyltetrahydrofolate cyclohydrolase: U719_04730.
  5,10-Methenyltetrahydrofolate => 5,10-Methylenetetrahydrofolate. 5,10-Methylenetetrahydrofolate + NADP+ <=> 5,10-Methenyltetrahydrofolate + NADPH (R01220, EC 1.5.1.5). Catalysed by methylenetetrahydrofolate dehydrogenase (NADP+) / methenyltetrahydrofolate cyclohydrolase: U719_04730.
  Oxaloacetate => Phosphoenolpyruvate. ATP + Oxaloacetate <=> ADP + Phosphoenolpyruvate + CO2 (R00341, EC 4.1.1.49). Catalysed by phosphoenolpyruvate carboxykinase (ATP): U719_12620.
  D-Ribose 5-phosphate <=> 5-Phospho-alpha-D-ribose 1-diphosphate. ATP + D-Ribose 5-phosphate <=> AMP + 5-Phospho-alpha-D-ribose 1-diphosphate (R01049, EC 2.7.6.1). Catalysed by ribose-phosphate pyrophosphokinase: U719_00125.
  Pyruvate => Acetyl-CoA. Pyruvate + CoA + NAD+ <=> Acetyl-CoA + CO2 + NADH + H+ (R00209, EC 1.2.1.104). Catalysed by pyruvate dehydrogenase E1 component subunit alpha: U719_11290; pyruvate dehydrogenase E1 component subunit beta: U719_11285; dihydrolipoyl dehydrogenase: U719_01965, U719_04805, U719_11275; pyruvate dehydrogenase E2 component (dihydrolipoyllysine-residue acetyltransferase): U719_11280.
  (S)-3-Hydroxybutanoyl-CoA <=> Acetoacetyl-CoA. (S)-3-Hydroxybutanoyl-CoA + NADP+ <=> Acetoacetyl-CoA + NADPH + H+ (R01976, EC 1.1.1.157). Catalysed by 3-hydroxybutyryl-CoA dehydrogenase: U719_02035.
  D-Glyceraldehyde 3-phosphate => 3-Phospho-D-glycerate. D-Glyceraldehyde 3-phosphate + NADP+ + H2O <=> 3-Phospho-D-glycerate + NADPH + H+ (R01058, EC 1.2.1.9). Catalysed by glyceraldehyde-3-phosphate dehydrogenase (NADP+): U719_05150.
  2-Oxoglutarate => Succinyl-CoA. 2-Oxoglutarate + CoA + NAD+ <=> Succinyl-CoA + CO2 + NADH + H+ (R08549, EC 1.2.1.105). Catalysed by 2-oxoglutarate dehydrogenase E1 component: U719_09725; dihydrolipoyl dehydrogenase: U719_01965, U719_04805, U719_11275; 2-oxoglutarate dehydrogenase E2 component (dihydrolipoamide succinyltransferase): U719_09720.
  alpha-D-Glucose 6-phosphate <=> beta-D-Fructose 6-phosphate (R02740, EC 5.3.1.9). Catalysed by glucose-6-phosphate isomerase: pgi.
  L-Serine => Ammonia + Pyruvate. L-Serine <=> Pyruvate + Ammonia (R00220, EC 4.3.1.17). Catalysed by L-serine dehydratase: U719_10795, U719_10800.
  D-Gluconic acid => 6-Phospho-D-gluconate. ATP + D-Gluconic acid <=> ADP + 6-Phospho-D-gluconate (R01737, EC 2.7.1.12). Catalysed by gluconokinase: U719_16285.
  Formaldehyde => Formate. S-(Hydroxymethyl)glutathione + NAD+ <=> S-Formylglutathione + NADH + H+ (R06983, EC 1.1.1.284). Catalysed by S-(hydroxymethyl)glutathione dehydrogenase / alcohol dehydrogenase: U719_12230.
  Links beta-D-Glucose and D-Glucono-1,5-lactone. beta-D-Glucose + NAD+ <=> D-Glucono-1,5-lactone + NADH + H+ (R01520, EC 1.1.1.47). Catalysed by glucose 1-dehydrogenase: U719_01070.
  Links beta-D-Glucose and D-Glucono-1,5-lactone. beta-D-Glucose + NADP+ <=> D-Glucono-1,5-lactone + NADPH + H+ (R01521, EC 1.1.1.47). Catalysed by glucose 1-dehydrogenase: U719_01070.

Modules complete in this genome:
  Cysteine biosynthesis, serine => cysteine (M00021)
  Formaldehyde assimilation, ribulose monophosphate pathway (M00345)
  Citrate cycle, first carbon oxidation, oxaloacetate => 2-oxoglutarate (M00010)
  Citrate cycle, second carbon oxidation, 2-oxoglutarate => oxaloacetate (M00011)
  Glycolysis, core module involving three-carbon compounds (M00002)
  PRPP biosynthesis, ribose-5P => PRPP (M00005)
  Glycolysis (Embden-Meyerhof pathway), glucose => pyruvate (M00001)
  Pentose phosphate pathway, non-oxidative phase, fructose-6P => ribose-5P (M00007)
  Citrate cycle (TCA cycle, Krebs cycle) (M00009)
  Glycine cleavage system (M00621)
  Phosphate acetyltransferase-acetate kinase pathway, acetyl-CoA => acetate (M00579)
  Pentose phosphate pathway, archaea, fructose-6P => ribose-5P (M00580)
  Pyruvate oxidation, pyruvate => acetyl-CoA (M00307)
